nitrate reduction IX (dissimilatory) in an organism or community that the file does not name
Subsystem of ecoli_k12 (kshitijtandon/fisabio-gapseq-workshop), a genome-scale metabolic model of an organism or community that the file does not name. It holds 8 reactions and 12 genes.

- Glycerol-3-phosphate + Menaquinone 7 → Glycerone-phosphate + mql7 in the cytosol. glycerol-3-phosphate dehydrogenase (menaquinone 7) (EC 1.1.5.3), encoded by NP_416744.1 and NP_416745.1 and NP_416746.1 and NP_417884.1.
- Glycerol-3-phosphate + Ubiquinone-8 → Glycerone-phosphate + Ubiquinol-8 in the cytosol. sn-glycerol 3-phosphate:ubiquinone-8 oxidoreductase (EC 1.1.5.3), encoded by NP_416744.1 and NP_416745.1 and NP_416746.1 and NP_417884.1.
- Glycerol-3-phosphate + Menaquinone 8 → Glycerone-phosphate + Menaquinol 8 in the cytosol. glycerol-3-phosphate dehydrogenase (menaquinone-8) (EC 1.1.5.3), encoded by NP_416744.1 and NP_416745.1 and NP_416746.1 and NP_417884.1.
- Glycerol-3-phosphate + 2-Demethylmenaquinone 8 → Glycerone-phosphate + 2-Demethylmenaquinol 8 in the cytosol. anaerobic glycerol-3-phosphate dehydrogenase (EC 1.1.5.3), encoded by NP_416744.1 and NP_416745.1 and NP_416746.1 and NP_417884.1.
- Nitrate + Ubiquinol-8 → H2O + Nitrite + Ubiquinone-8 in the cytosol. NarA (EC 1.7.5.1), encoded by (NP_415742.1 or NP_415985.1) and (NP_415743.1 or NP_415984.1) and (NP_415745.1 or NP_415982.1) and (NP_416710.1 or NP_418503.1).
- Glycerol-3-phosphate + methylmenaquinone 7 → Glycerone-phosphate + methymenaquinol 7 in the cytosol. glycerol-3-phosphate dehydrogenase (methylmenaquinone 7) (EC 1.1.5.3), encoded by NP_416744.1 and NP_416745.1 and NP_416746.1 and NP_417884.1.
- Glycerol-3-phosphate + Q → Glycerone-phosphate + QH2 in the cytosol. sn-glycerol 3-phosphate:ubiquinone oxidoreductase (EC 1.1.5.3), encoded by NP_416744.1 and NP_416745.1 and NP_416746.1 and NP_417884.1.
- Glycerol-3-phosphate + Chinone → Glycerone-phosphate + Quinol in the cytosol. sn-glycerol 3-phosphate:quinone oxidoreductase (EC 1.1.5.3), encoded by NP_416744.1 and NP_416745.1 and NP_416746.1 and NP_417884.1.

Genes: NP_416744.1, NP_416745.1, NP_416746.1, NP_417884.1, NP_415742.1, NP_415985.1, NP_415743.1, NP_415984.1, NP_415745.1, NP_415982.1, NP_416710.1, NP_418503.1